Cardiolipin Biosynthesis CL(10:0/18:0/18:0/i-22:0) (SMP0178606)

Organism: Homo sapiens
Category: Metabolic

Summary:
Cardiolipin (CL) is an important component of the inner mitochondrial membrane where it constitutes about 20% of the total lipid composition. It is essential for the optimal function of numerous enzymes that are involved in mitochondrial energy metabolism (Wikipedia). Cardiolipin biosynthesis occurs mainly in the mitochondria, but there also exists an alternative synthesis route for CDP-diacylglycerol that takes place in the endoplasmic reticulum. This second route may supplement this pathway. All membrane-localized enzymes are coloured dark green in the image. First, dihydroxyacetone phosphate (or glycerone phosphate) from glycolysis is used by the cytosolic enzyme glycerol-3-phosphate dehydrogenase [NAD(+)] to synthesize sn-glycerol 3-phosphate. Second, the mitochondrial outer membrane enzyme glycerol-3-phosphate acyltransferase esterifies an acyl-group to the sn-1 position of sn-glycerol 3-phosphate to form 1-acyl-sn-glycerol 3-phosphate (lysophosphatidic acid or LPA). Third, the enzyme 1-acyl-sn-glycerol-3-phosphate acyltransferase converts LPA into phosphatidic acid (PA or 1,2-diacyl-sn-glycerol 3-phosphate) by esterifying an acyl-group to the sn-2 position of the glycerol backbone. PA is then transferred to the inner mitochondrial membrane to continue cardiolipin synthesis. Fourth, magnesium-dependent phosphatidate cytidylyltransferase catalyzes the conversion of PA into CDP-diacylglycerol. Fifth, CDP-diacylglycerol--glycerol-3-phosphate 3-phosphatidyltransferase synthesizes phosphatidylglycerophosphate (PGP). Sixth, phosphatidylglycerophosphatase and protein-tyrosine phosphatase dephosphorylates PGP to form phosphatidylglycerol (PG). Last, cardiolipin synthase catalyzes the synthesis of cardiolipin by transferring a phosphatidyl group from a second CDP-diacylglycerol to PG. It requires a divalent metal cation cofactor.

References:
PMID 16678169, PMID 21173190, PMID 22409430, PMID 16460752, PMID 24549054, PMID 7772607, PMID 14702039, PMID 17974005